modelKMX_COL (edkerk/pcSecYeastSpecies): Reactions with no subsystem (part 79 of 107)
Organism: an organism or community that the file does not name
17128 reactions and 738 genes.

reaction | equation | compartment | EC | gene rule | PMID
r_KLMA_40343_peptide_translation | 565 ATP + 1130 H2O + 565 GTP + 22 Val-tRNA(Val) + 26 Ile-tRNA(Ile) + 23 Leu-tRNA(Leu) + Trp-tRNA(Trp) + 10 Met-tRNA(Met) + 4 Cys-tRNA(Cys) + 4 His-tRNA(His) + 10 Tyr-tRNA(Tyr) + 18 Ala-tRNA(Ala) + 11 Asn-tRNA(Asn) + 13 Gln-tRNA(Gln) + 23 Gly-tRNA(Gly) + 28 Lys-tRNA(Lys) + 14 Phe-tRNA(Phe) + 15 Pro-tRNA(Pro) + 15 Ser-tRNA(Ser) + 14 Thr-tRNA(Thr) + 14 Asp-tRNA(Asp) + 4 s_0428 + 13 s_0748 → 1130 H+ + 565 ADP + 1130 phosphate + 565 GDP + 22 tRNA(Val), cytoplasmic + 26 tRNA(Ile), cytoplasmic + 23 tRNA(Leu), cytoplasmic + tRNA(Trp), cytoplasmic + 10 tRNA(Met), cytoplasmic + 4 tRNA(Cys), cytoplasmic + 4 tRNA(His), cytoplasmic + 10 tRNA(Tyr), cytoplasmic + 18 tRNA(Ala), cytoplasmic + 11 tRNA(Asn), cytoplasmic + 13 tRNA(Gln), cytoplasmic + 23 tRNA(Gly), cytoplasmic + 28 tRNA(Lys), cytoplasmic + 14 tRNA(Phe), cytoplasmic + 15 tRNA(Pro), cytoplasmic + 15 tRNA(Ser), cytoplasmic + 14 tRNA(Thr), cytoplasmic + 14 tRNA(Asp), cytoplasmic + KLMA 40343 peptide + 4 s_1583 + 13 s_1591 | cytoplasm | - | - | -
r_KLMA_40344_peptide_translation | 957 ATP + 1914 H2O + 957 GTP + 32 Val-tRNA(Val) + 30 Ile-tRNA(Ile) + 47 Leu-tRNA(Leu) + 8 Trp-tRNA(Trp) + 11 Met-tRNA(Met) + 11 Cys-tRNA(Cys) + 9 His-tRNA(His) + 15 Tyr-tRNA(Tyr) + 22 Ala-tRNA(Ala) + 31 Asn-tRNA(Asn) + 16 Gln-tRNA(Gln) + 22 Gly-tRNA(Gly) + 46 Lys-tRNA(Lys) + 20 Phe-tRNA(Phe) + 18 Pro-tRNA(Pro) + 26 Ser-tRNA(Ser) + 27 Thr-tRNA(Thr) + 42 Asp-tRNA(Asp) + 19 s_0428 + 26 s_0748 → 1914 H+ + 957 ADP + 1914 phosphate + 957 GDP + 32 tRNA(Val), cytoplasmic + 30 tRNA(Ile), cytoplasmic + 47 tRNA(Leu), cytoplasmic + 8 tRNA(Trp), cytoplasmic + 11 tRNA(Met), cytoplasmic + 11 tRNA(Cys), cytoplasmic + 9 tRNA(His), cytoplasmic + 15 tRNA(Tyr), cytoplasmic + 22 tRNA(Ala), cytoplasmic + 31 tRNA(Asn), cytoplasmic + 16 tRNA(Gln), cytoplasmic + 22 tRNA(Gly), cytoplasmic + 46 tRNA(Lys), cytoplasmic + 20 tRNA(Phe), cytoplasmic + 18 tRNA(Pro), cytoplasmic + 26 tRNA(Ser), cytoplasmic + 27 tRNA(Thr), cytoplasmic + 42 tRNA(Asp), cytoplasmic + KLMA 40344 peptide + 19 s_1583 + 26 s_1591 | cytoplasm | - | - | -
r_KLMA_40359_peptide_translation | 801 ATP + 1602 H2O + 801 GTP + 23 Val-tRNA(Val) + 27 Ile-tRNA(Ile) + 34 Leu-tRNA(Leu) + 8 Trp-tRNA(Trp) + 15 Met-tRNA(Met) + 4 Cys-tRNA(Cys) + 14 His-tRNA(His) + 14 Tyr-tRNA(Tyr) + 27 Ala-tRNA(Ala) + 24 Asn-tRNA(Asn) + 13 Gln-tRNA(Gln) + 29 Gly-tRNA(Gly) + 14 Lys-tRNA(Lys) + 15 Phe-tRNA(Phe) + 24 Pro-tRNA(Pro) + 29 Ser-tRNA(Ser) + 20 Thr-tRNA(Thr) + 28 Asp-tRNA(Asp) + 16 s_0428 + 22 s_0748 → 1602 H+ + 801 ADP + 1602 phosphate + 801 GDP + 23 tRNA(Val), cytoplasmic + 27 tRNA(Ile), cytoplasmic + 34 tRNA(Leu), cytoplasmic + 8 tRNA(Trp), cytoplasmic + 15 tRNA(Met), cytoplasmic + 4 tRNA(Cys), cytoplasmic + 14 tRNA(His), cytoplasmic + 14 tRNA(Tyr), cytoplasmic + 27 tRNA(Ala), cytoplasmic + 24 tRNA(Asn), cytoplasmic + 13 tRNA(Gln), cytoplasmic + 29 tRNA(Gly), cytoplasmic + 14 tRNA(Lys), cytoplasmic + 15 tRNA(Phe), cytoplasmic + 24 tRNA(Pro), cytoplasmic + 29 tRNA(Ser), cytoplasmic + 20 tRNA(Thr), cytoplasmic + 28 tRNA(Asp), cytoplasmic + KLMA 40359 peptide + 16 s_1583 + 22 s_1591 | cytoplasm | - | - | -
r_KLMA_40361_peptide_translation | 885 ATP + 1770 H2O + 885 GTP + 29 Val-tRNA(Val) + 46 Ile-tRNA(Ile) + 46 Leu-tRNA(Leu) + 6 Trp-tRNA(Trp) + 11 Met-tRNA(Met) + 8 Cys-tRNA(Cys) + 5 His-tRNA(His) + 19 Tyr-tRNA(Tyr) + 27 Ala-tRNA(Ala) + 15 Asn-tRNA(Asn) + 12 Gln-tRNA(Gln) + 30 Gly-tRNA(Gly) + 18 Lys-tRNA(Lys) + 28 Phe-tRNA(Phe) + 13 Pro-tRNA(Pro) + 56 Ser-tRNA(Ser) + 17 Thr-tRNA(Thr) + 12 Asp-tRNA(Asp) + 16 s_0428 + 28 s_0748 → 1770 H+ + 885 ADP + 1770 phosphate + 885 GDP + 29 tRNA(Val), cytoplasmic + 46 tRNA(Ile), cytoplasmic + 46 tRNA(Leu), cytoplasmic + 6 tRNA(Trp), cytoplasmic + 11 tRNA(Met), cytoplasmic + 8 tRNA(Cys), cytoplasmic + 5 tRNA(His), cytoplasmic + 19 tRNA(Tyr), cytoplasmic + 27 tRNA(Ala), cytoplasmic + 15 tRNA(Asn), cytoplasmic + 12 tRNA(Gln), cytoplasmic + 30 tRNA(Gly), cytoplasmic + 18 tRNA(Lys), cytoplasmic + 28 tRNA(Phe), cytoplasmic + 13 tRNA(Pro), cytoplasmic + 56 tRNA(Ser), cytoplasmic + 17 tRNA(Thr), cytoplasmic + 12 tRNA(Asp), cytoplasmic + KLMA 40361 peptide + 16 s_1583 + 28 s_1591 | cytoplasm | - | - | -
r_KLMA_40362_peptide_translation | 3665 ATP + 7330 H2O + 3665 GTP + 143 Val-tRNA(Val) + 118 Ile-tRNA(Ile) + 154 Leu-tRNA(Leu) + 23 Trp-tRNA(Trp) + 26 Met-tRNA(Met) + 26 Cys-tRNA(Cys) + 25 His-tRNA(His) + 68 Tyr-tRNA(Tyr) + 137 Ala-tRNA(Ala) + 74 Asn-tRNA(Asn) + 46 Gln-tRNA(Gln) + 149 Gly-tRNA(Gly) + 131 Lys-tRNA(Lys) + 77 Phe-tRNA(Phe) + 99 Pro-tRNA(Pro) + 114 Ser-tRNA(Ser) + 99 Thr-tRNA(Thr) + 109 Asp-tRNA(Asp) + 76 s_0428 + 138 s_0748 → 7330 H+ + 3665 ADP + 7330 phosphate + 3665 GDP + 143 tRNA(Val), cytoplasmic + 118 tRNA(Ile), cytoplasmic + 154 tRNA(Leu), cytoplasmic + 23 tRNA(Trp), cytoplasmic + 26 tRNA(Met), cytoplasmic + 26 tRNA(Cys), cytoplasmic + 25 tRNA(His), cytoplasmic + 68 tRNA(Tyr), cytoplasmic + 137 tRNA(Ala), cytoplasmic + 74 tRNA(Asn), cytoplasmic + 46 tRNA(Gln), cytoplasmic + 149 tRNA(Gly), cytoplasmic + 131 tRNA(Lys), cytoplasmic + 77 tRNA(Phe), cytoplasmic + 99 tRNA(Pro), cytoplasmic + 114 tRNA(Ser), cytoplasmic + 99 tRNA(Thr), cytoplasmic + 109 tRNA(Asp), cytoplasmic + KLMA 40362 peptide + 76 s_1583 + 138 s_1591 | cytoplasm | - | - | -
r_KLMA_40365_peptide_translation | 609 ATP + 1218 H2O + 609 GTP + 28 Val-tRNA(Val) + 15 Ile-tRNA(Ile) + 29 Leu-tRNA(Leu) + 6 Met-tRNA(Met) + 4 Cys-tRNA(Cys) + 3 His-tRNA(His) + 6 Tyr-tRNA(Tyr) + 17 Ala-tRNA(Ala) + 9 Asn-tRNA(Asn) + 15 Gln-tRNA(Gln) + 27 Gly-tRNA(Gly) + 29 Lys-tRNA(Lys) + 14 Phe-tRNA(Phe) + 15 Pro-tRNA(Pro) + 26 Ser-tRNA(Ser) + 11 Thr-tRNA(Thr) + 13 Asp-tRNA(Asp) + 16 s_0428 + 21 s_0748 → 1218 H+ + 609 ADP + 1218 phosphate + 609 GDP + 28 tRNA(Val), cytoplasmic + 15 tRNA(Ile), cytoplasmic + 29 tRNA(Leu), cytoplasmic + 6 tRNA(Met), cytoplasmic + 4 tRNA(Cys), cytoplasmic + 3 tRNA(His), cytoplasmic + 6 tRNA(Tyr), cytoplasmic + 17 tRNA(Ala), cytoplasmic + 9 tRNA(Asn), cytoplasmic + 15 tRNA(Gln), cytoplasmic + 27 tRNA(Gly), cytoplasmic + 29 tRNA(Lys), cytoplasmic + 14 tRNA(Phe), cytoplasmic + 15 tRNA(Pro), cytoplasmic + 26 tRNA(Ser), cytoplasmic + 11 tRNA(Thr), cytoplasmic + 13 tRNA(Asp), cytoplasmic + KLMA 40365 peptide + 16 s_1583 + 21 s_1591 | cytoplasm | - | - | -
r_KLMA_40368_peptide_translation | 747 ATP + 1494 H2O + 747 GTP + 24 Val-tRNA(Val) + 23 Ile-tRNA(Ile) + 33 Leu-tRNA(Leu) + 5 Trp-tRNA(Trp) + 5 Met-tRNA(Met) + 5 Cys-tRNA(Cys) + 7 His-tRNA(His) + 10 Tyr-tRNA(Tyr) + 33 Ala-tRNA(Ala) + 16 Asn-tRNA(Asn) + 9 Gln-tRNA(Gln) + 23 Gly-tRNA(Gly) + 28 Lys-tRNA(Lys) + 16 Phe-tRNA(Phe) + 24 Pro-tRNA(Pro) + 18 Ser-tRNA(Ser) + 25 Thr-tRNA(Thr) + 21 Asp-tRNA(Asp) + 23 s_0428 + 25 s_0748 → 1494 H+ + 747 ADP + 1494 phosphate + 747 GDP + 24 tRNA(Val), cytoplasmic + 23 tRNA(Ile), cytoplasmic + 33 tRNA(Leu), cytoplasmic + 5 tRNA(Trp), cytoplasmic + 5 tRNA(Met), cytoplasmic + 5 tRNA(Cys), cytoplasmic + 7 tRNA(His), cytoplasmic + 10 tRNA(Tyr), cytoplasmic + 33 tRNA(Ala), cytoplasmic + 16 tRNA(Asn), cytoplasmic + 9 tRNA(Gln), cytoplasmic + 23 tRNA(Gly), cytoplasmic + 28 tRNA(Lys), cytoplasmic + 16 tRNA(Phe), cytoplasmic + 24 tRNA(Pro), cytoplasmic + 18 tRNA(Ser), cytoplasmic + 25 tRNA(Thr), cytoplasmic + 21 tRNA(Asp), cytoplasmic + KLMA 40368 peptide + 23 s_1583 + 25 s_1591 | cytoplasm | - | - | -
r_KLMA_40378_peptide_translation | 1005 ATP + 2010 H2O + 1005 GTP + 29 Val-tRNA(Val) + 27 Ile-tRNA(Ile) + 51 Leu-tRNA(Leu) + 8 Trp-tRNA(Trp) + 7 Met-tRNA(Met) + 12 Cys-tRNA(Cys) + 15 His-tRNA(His) + 18 Tyr-tRNA(Tyr) + 33 Ala-tRNA(Ala) + 20 Asn-tRNA(Asn) + 18 Gln-tRNA(Gln) + 33 Gly-tRNA(Gly) + 33 Lys-tRNA(Lys) + 22 Phe-tRNA(Phe) + 22 Pro-tRNA(Pro) + 35 Ser-tRNA(Ser) + 27 Thr-tRNA(Thr) + 39 Asp-tRNA(Asp) + 21 s_0428 + 32 s_0748 → 2010 H+ + 1005 ADP + 2010 phosphate + 1005 GDP + 29 tRNA(Val), cytoplasmic + 27 tRNA(Ile), cytoplasmic + 51 tRNA(Leu), cytoplasmic + 8 tRNA(Trp), cytoplasmic + 7 tRNA(Met), cytoplasmic + 12 tRNA(Cys), cytoplasmic + 15 tRNA(His), cytoplasmic + 18 tRNA(Tyr), cytoplasmic + 33 tRNA(Ala), cytoplasmic + 20 tRNA(Asn), cytoplasmic + 18 tRNA(Gln), cytoplasmic + 33 tRNA(Gly), cytoplasmic + 33 tRNA(Lys), cytoplasmic + 22 tRNA(Phe), cytoplasmic + 22 tRNA(Pro), cytoplasmic + 35 tRNA(Ser), cytoplasmic + 27 tRNA(Thr), cytoplasmic + 39 tRNA(Asp), cytoplasmic + KLMA 40378 peptide + 21 s_1583 + 32 s_1591 | cytoplasm | - | - | -
r_KLMA_40388_peptide_translation | 725 ATP + 1450 H2O + 725 GTP + 24 Val-tRNA(Val) + 20 Ile-tRNA(Ile) + 25 Leu-tRNA(Leu) + 3 Trp-tRNA(Trp) + 9 Met-tRNA(Met) + 3 Cys-tRNA(Cys) + 11 His-tRNA(His) + 14 Tyr-tRNA(Tyr) + 37 Ala-tRNA(Ala) + 17 Asn-tRNA(Asn) + 6 Gln-tRNA(Gln) + 29 Gly-tRNA(Gly) + 28 Lys-tRNA(Lys) + 17 Phe-tRNA(Phe) + 17 Pro-tRNA(Pro) + 25 Ser-tRNA(Ser) + 19 Thr-tRNA(Thr) + 23 Asp-tRNA(Asp) + 11 s_0428 + 24 s_0748 → 1450 H+ + 725 ADP + 1450 phosphate + 725 GDP + 24 tRNA(Val), cytoplasmic + 20 tRNA(Ile), cytoplasmic + 25 tRNA(Leu), cytoplasmic + 3 tRNA(Trp), cytoplasmic + 9 tRNA(Met), cytoplasmic + 3 tRNA(Cys), cytoplasmic + 11 tRNA(His), cytoplasmic + 14 tRNA(Tyr), cytoplasmic + 37 tRNA(Ala), cytoplasmic + 17 tRNA(Asn), cytoplasmic + 6 tRNA(Gln), cytoplasmic + 29 tRNA(Gly), cytoplasmic + 28 tRNA(Lys), cytoplasmic + 17 tRNA(Phe), cytoplasmic + 17 tRNA(Pro), cytoplasmic + 25 tRNA(Ser), cytoplasmic + 19 tRNA(Thr), cytoplasmic + 23 tRNA(Asp), cytoplasmic + KLMA 40388 peptide + 11 s_1583 + 24 s_1591 | cytoplasm | - | - | -
r_KLMA_40391_peptide_translation | 751 ATP + 1502 H2O + 751 GTP + 28 Val-tRNA(Val) + 36 Ile-tRNA(Ile) + 40 Leu-tRNA(Leu) + 8 Met-tRNA(Met) + 4 Cys-tRNA(Cys) + 11 His-tRNA(His) + 14 Tyr-tRNA(Tyr) + 28 Ala-tRNA(Ala) + 27 Asn-tRNA(Asn) + 10 Gln-tRNA(Gln) + 30 Gly-tRNA(Gly) + 14 Lys-tRNA(Lys) + 7 Phe-tRNA(Phe) + 18 Pro-tRNA(Pro) + 32 Ser-tRNA(Ser) + 17 Thr-tRNA(Thr) + 23 Asp-tRNA(Asp) + 16 s_0428 + 12 s_0748 → 1502 H+ + 751 ADP + 1502 phosphate + 751 GDP + 28 tRNA(Val), cytoplasmic + 36 tRNA(Ile), cytoplasmic + 40 tRNA(Leu), cytoplasmic + 8 tRNA(Met), cytoplasmic + 4 tRNA(Cys), cytoplasmic + 11 tRNA(His), cytoplasmic + 14 tRNA(Tyr), cytoplasmic + 28 tRNA(Ala), cytoplasmic + 27 tRNA(Asn), cytoplasmic + 10 tRNA(Gln), cytoplasmic + 30 tRNA(Gly), cytoplasmic + 14 tRNA(Lys), cytoplasmic + 7 tRNA(Phe), cytoplasmic + 18 tRNA(Pro), cytoplasmic + 32 tRNA(Ser), cytoplasmic + 17 tRNA(Thr), cytoplasmic + 23 tRNA(Asp), cytoplasmic + KLMA 40391 peptide + 16 s_1583 + 12 s_1591 | cytoplasm | - | - | -
r_KLMA_40404_peptide_translation | 1031 ATP + 2062 H2O + 1031 GTP + 44 Val-tRNA(Val) + 37 Ile-tRNA(Ile) + 33 Leu-tRNA(Leu) + 6 Trp-tRNA(Trp) + 8 Met-tRNA(Met) + 9 Cys-tRNA(Cys) + 9 His-tRNA(His) + 17 Tyr-tRNA(Tyr) + 48 Ala-tRNA(Ala) + 23 Asn-tRNA(Asn) + 20 Gln-tRNA(Gln) + 44 Gly-tRNA(Gly) + 36 Lys-tRNA(Lys) + 23 Phe-tRNA(Phe) + 21 Pro-tRNA(Pro) + 26 Ser-tRNA(Ser) + 33 Thr-tRNA(Thr) + 28 Asp-tRNA(Asp) + 18 s_0428 + 32 s_0748 → 2062 H+ + 1031 ADP + 2062 phosphate + 1031 GDP + 44 tRNA(Val), cytoplasmic + 37 tRNA(Ile), cytoplasmic + 33 tRNA(Leu), cytoplasmic + 6 tRNA(Trp), cytoplasmic + 8 tRNA(Met), cytoplasmic + 9 tRNA(Cys), cytoplasmic + 9 tRNA(His), cytoplasmic + 17 tRNA(Tyr), cytoplasmic + 48 tRNA(Ala), cytoplasmic + 23 tRNA(Asn), cytoplasmic + 20 tRNA(Gln), cytoplasmic + 44 tRNA(Gly), cytoplasmic + 36 tRNA(Lys), cytoplasmic + 23 tRNA(Phe), cytoplasmic + 21 tRNA(Pro), cytoplasmic + 26 tRNA(Ser), cytoplasmic + 33 tRNA(Thr), cytoplasmic + 28 tRNA(Asp), cytoplasmic + KLMA 40404 peptide + 18 s_1583 + 32 s_1591 | cytoplasm | - | - | -
r_KLMA_40417_peptide_translation | 1681 ATP + 3362 H2O + 1681 GTP + 64 Val-tRNA(Val) + 51 Ile-tRNA(Ile) + 91 Leu-tRNA(Leu) + 15 Trp-tRNA(Trp) + 32 Met-tRNA(Met) + 11 Cys-tRNA(Cys) + 23 His-tRNA(His) + 30 Tyr-tRNA(Tyr) + 56 Ala-tRNA(Ala) + 32 Asn-tRNA(Asn) + 31 Gln-tRNA(Gln) + 50 Gly-tRNA(Gly) + 36 Lys-tRNA(Lys) + 49 Phe-tRNA(Phe) + 24 Pro-tRNA(Pro) + 72 Ser-tRNA(Ser) + 40 Thr-tRNA(Thr) + 44 Asp-tRNA(Asp) + 28 s_0428 + 61 s_0748 → 3362 H+ + 1681 ADP + 3362 phosphate + 1681 GDP + 64 tRNA(Val), cytoplasmic + 51 tRNA(Ile), cytoplasmic + 91 tRNA(Leu), cytoplasmic + 15 tRNA(Trp), cytoplasmic + 32 tRNA(Met), cytoplasmic + 11 tRNA(Cys), cytoplasmic + 23 tRNA(His), cytoplasmic + 30 tRNA(Tyr), cytoplasmic + 56 tRNA(Ala), cytoplasmic + 32 tRNA(Asn), cytoplasmic + 31 tRNA(Gln), cytoplasmic + 50 tRNA(Gly), cytoplasmic + 36 tRNA(Lys), cytoplasmic + 49 tRNA(Phe), cytoplasmic + 24 tRNA(Pro), cytoplasmic + 72 tRNA(Ser), cytoplasmic + 40 tRNA(Thr), cytoplasmic + 44 tRNA(Asp), cytoplasmic + KLMA 40417 peptide + 28 s_1583 + 61 s_1591 | cytoplasm | - | - | -
r_KLMA_40418_peptide_translation | 841 ATP + 1682 H2O + 841 GTP + 30 Val-tRNA(Val) + 31 Ile-tRNA(Ile) + 50 Leu-tRNA(Leu) + 3 Trp-tRNA(Trp) + 8 Met-tRNA(Met) + 9 Cys-tRNA(Cys) + 9 His-tRNA(His) + 10 Tyr-tRNA(Tyr) + 28 Ala-tRNA(Ala) + 17 Asn-tRNA(Asn) + 14 Gln-tRNA(Gln) + 34 Gly-tRNA(Gly) + 27 Lys-tRNA(Lys) + 19 Phe-tRNA(Phe) + 15 Pro-tRNA(Pro) + 38 Ser-tRNA(Ser) + 19 Thr-tRNA(Thr) + 19 Asp-tRNA(Asp) + 11 s_0428 + 29 s_0748 → 1682 H+ + 841 ADP + 1682 phosphate + 841 GDP + 30 tRNA(Val), cytoplasmic + 31 tRNA(Ile), cytoplasmic + 50 tRNA(Leu), cytoplasmic + 3 tRNA(Trp), cytoplasmic + 8 tRNA(Met), cytoplasmic + 9 tRNA(Cys), cytoplasmic + 9 tRNA(His), cytoplasmic + 10 tRNA(Tyr), cytoplasmic + 28 tRNA(Ala), cytoplasmic + 17 tRNA(Asn), cytoplasmic + 14 tRNA(Gln), cytoplasmic + 34 tRNA(Gly), cytoplasmic + 27 tRNA(Lys), cytoplasmic + 19 tRNA(Phe), cytoplasmic + 15 tRNA(Pro), cytoplasmic + 38 tRNA(Ser), cytoplasmic + 19 tRNA(Thr), cytoplasmic + 19 tRNA(Asp), cytoplasmic + KLMA 40418 peptide + 11 s_1583 + 29 s_1591 | cytoplasm | - | - | -
r_KLMA_40419_peptide_translation | 657 ATP + 1314 H2O + 657 GTP + 33 Val-tRNA(Val) + 17 Ile-tRNA(Ile) + 35 Leu-tRNA(Leu) + 4 Trp-tRNA(Trp) + 11 Met-tRNA(Met) + 4 Cys-tRNA(Cys) + 4 His-tRNA(His) + 7 Tyr-tRNA(Tyr) + 30 Ala-tRNA(Ala) + 19 Asn-tRNA(Asn) + 9 Gln-tRNA(Gln) + 19 Gly-tRNA(Gly) + 17 Lys-tRNA(Lys) + 11 Phe-tRNA(Phe) + 18 Pro-tRNA(Pro) + 29 Ser-tRNA(Ser) + 24 Thr-tRNA(Thr) + 9 Asp-tRNA(Asp) + 16 s_0428 + 12 s_0748 → 1314 H+ + 657 ADP + 1314 phosphate + 657 GDP + 33 tRNA(Val), cytoplasmic + 17 tRNA(Ile), cytoplasmic + 35 tRNA(Leu), cytoplasmic + 4 tRNA(Trp), cytoplasmic + 11 tRNA(Met), cytoplasmic + 4 tRNA(Cys), cytoplasmic + 4 tRNA(His), cytoplasmic + 7 tRNA(Tyr), cytoplasmic + 30 tRNA(Ala), cytoplasmic + 19 tRNA(Asn), cytoplasmic + 9 tRNA(Gln), cytoplasmic + 19 tRNA(Gly), cytoplasmic + 17 tRNA(Lys), cytoplasmic + 11 tRNA(Phe), cytoplasmic + 18 tRNA(Pro), cytoplasmic + 29 tRNA(Ser), cytoplasmic + 24 tRNA(Thr), cytoplasmic + 9 tRNA(Asp), cytoplasmic + KLMA 40419 peptide + 16 s_1583 + 12 s_1591 | cytoplasm | - | - | -
r_KLMA_40426_peptide_translation | 853 ATP + 1706 H2O + 853 GTP + 20 Val-tRNA(Val) + 41 Ile-tRNA(Ile) + 29 Leu-tRNA(Leu) + 10 Trp-tRNA(Trp) + 14 Met-tRNA(Met) + 6 Cys-tRNA(Cys) + 14 His-tRNA(His) + 18 Tyr-tRNA(Tyr) + 18 Ala-tRNA(Ala) + 26 Asn-tRNA(Asn) + 16 Gln-tRNA(Gln) + 16 Gly-tRNA(Gly) + 49 Lys-tRNA(Lys) + 12 Phe-tRNA(Phe) + 15 Pro-tRNA(Pro) + 21 Ser-tRNA(Ser) + 21 Thr-tRNA(Thr) + 28 Asp-tRNA(Asp) + 20 s_0428 + 32 s_0748 → 1706 H+ + 853 ADP + 1706 phosphate + 853 GDP + 20 tRNA(Val), cytoplasmic + 41 tRNA(Ile), cytoplasmic + 29 tRNA(Leu), cytoplasmic + 10 tRNA(Trp), cytoplasmic + 14 tRNA(Met), cytoplasmic + 6 tRNA(Cys), cytoplasmic + 14 tRNA(His), cytoplasmic + 18 tRNA(Tyr), cytoplasmic + 18 tRNA(Ala), cytoplasmic + 26 tRNA(Asn), cytoplasmic + 16 tRNA(Gln), cytoplasmic + 16 tRNA(Gly), cytoplasmic + 49 tRNA(Lys), cytoplasmic + 12 tRNA(Phe), cytoplasmic + 15 tRNA(Pro), cytoplasmic + 21 tRNA(Ser), cytoplasmic + 21 tRNA(Thr), cytoplasmic + 28 tRNA(Asp), cytoplasmic + KLMA 40426 peptide + 20 s_1583 + 32 s_1591 | cytoplasm | - | - | -
r_KLMA_40436_peptide_translation | 921 ATP + 1842 H2O + 921 GTP + 23 Val-tRNA(Val) + 23 Ile-tRNA(Ile) + 49 Leu-tRNA(Leu) + 17 Trp-tRNA(Trp) + 16 Met-tRNA(Met) + 12 Cys-tRNA(Cys) + 11 His-tRNA(His) + 41 Tyr-tRNA(Tyr) + 27 Ala-tRNA(Ala) + 13 Asn-tRNA(Asn) + 14 Gln-tRNA(Gln) + 32 Gly-tRNA(Gly) + 28 Lys-tRNA(Lys) + 40 Phe-tRNA(Phe) + 25 Pro-tRNA(Pro) + 21 Ser-tRNA(Ser) + 24 Thr-tRNA(Thr) + 15 Asp-tRNA(Asp) + 11 s_0428 + 18 s_0748 → 1842 H+ + 921 ADP + 1842 phosphate + 921 GDP + 23 tRNA(Val), cytoplasmic + 23 tRNA(Ile), cytoplasmic + 49 tRNA(Leu), cytoplasmic + 17 tRNA(Trp), cytoplasmic + 16 tRNA(Met), cytoplasmic + 12 tRNA(Cys), cytoplasmic + 11 tRNA(His), cytoplasmic + 41 tRNA(Tyr), cytoplasmic + 27 tRNA(Ala), cytoplasmic + 13 tRNA(Asn), cytoplasmic + 14 tRNA(Gln), cytoplasmic + 32 tRNA(Gly), cytoplasmic + 28 tRNA(Lys), cytoplasmic + 40 tRNA(Phe), cytoplasmic + 25 tRNA(Pro), cytoplasmic + 21 tRNA(Ser), cytoplasmic + 24 tRNA(Thr), cytoplasmic + 15 tRNA(Asp), cytoplasmic + KLMA 40436 peptide + 11 s_1583 + 18 s_1591 | cytoplasm | - | - | -
r_KLMA_40445_peptide_translation | 2149 ATP + 4298 H2O + 2149 GTP + 98 Val-tRNA(Val) + 66 Ile-tRNA(Ile) + 107 Leu-tRNA(Leu) + 8 Trp-tRNA(Trp) + 28 Met-tRNA(Met) + 14 Cys-tRNA(Cys) + 26 His-tRNA(His) + 39 Tyr-tRNA(Tyr) + 94 Ala-tRNA(Ala) + 42 Asn-tRNA(Asn) + 27 Gln-tRNA(Gln) + 70 Gly-tRNA(Gly) + 72 Lys-tRNA(Lys) + 44 Phe-tRNA(Phe) + 42 Pro-tRNA(Pro) + 98 Ser-tRNA(Ser) + 60 Thr-tRNA(Thr) + 42 Asp-tRNA(Asp) + 37 s_0428 + 60 s_0748 → 4298 H+ + 2149 ADP + 4298 phosphate + 2149 GDP + 98 tRNA(Val), cytoplasmic + 66 tRNA(Ile), cytoplasmic + 107 tRNA(Leu), cytoplasmic + 8 tRNA(Trp), cytoplasmic + 28 tRNA(Met), cytoplasmic + 14 tRNA(Cys), cytoplasmic + 26 tRNA(His), cytoplasmic + 39 tRNA(Tyr), cytoplasmic + 94 tRNA(Ala), cytoplasmic + 42 tRNA(Asn), cytoplasmic + 27 tRNA(Gln), cytoplasmic + 70 tRNA(Gly), cytoplasmic + 72 tRNA(Lys), cytoplasmic + 44 tRNA(Phe), cytoplasmic + 42 tRNA(Pro), cytoplasmic + 98 tRNA(Ser), cytoplasmic + 60 tRNA(Thr), cytoplasmic + 42 tRNA(Asp), cytoplasmic + KLMA 40445 peptide + 37 s_1583 + 60 s_1591 | cytoplasm | - | - | -
r_KLMA_40459_peptide_translation | 421 ATP + 842 H2O + 421 GTP + 14 Val-tRNA(Val) + 13 Ile-tRNA(Ile) + 34 Leu-tRNA(Leu) + 2 Trp-tRNA(Trp) + 8 Met-tRNA(Met) + 2 Cys-tRNA(Cys) + 3 His-tRNA(His) + 8 Tyr-tRNA(Tyr) + 8 Ala-tRNA(Ala) + 4 Asn-tRNA(Asn) + 9 Gln-tRNA(Gln) + 8 Gly-tRNA(Gly) + 18 Lys-tRNA(Lys) + 10 Phe-tRNA(Phe) + 8 Pro-tRNA(Pro) + 14 Ser-tRNA(Ser) + 16 Thr-tRNA(Thr) + 9 Asp-tRNA(Asp) + 7 s_0428 + 15 s_0748 → 842 H+ + 421 ADP + 842 phosphate + 421 GDP + 14 tRNA(Val), cytoplasmic + 13 tRNA(Ile), cytoplasmic + 34 tRNA(Leu), cytoplasmic + 2 tRNA(Trp), cytoplasmic + 8 tRNA(Met), cytoplasmic + 2 tRNA(Cys), cytoplasmic + 3 tRNA(His), cytoplasmic + 8 tRNA(Tyr), cytoplasmic + 8 tRNA(Ala), cytoplasmic + 4 tRNA(Asn), cytoplasmic + 9 tRNA(Gln), cytoplasmic + 8 tRNA(Gly), cytoplasmic + 18 tRNA(Lys), cytoplasmic + 10 tRNA(Phe), cytoplasmic + 8 tRNA(Pro), cytoplasmic + 14 tRNA(Ser), cytoplasmic + 16 tRNA(Thr), cytoplasmic + 9 tRNA(Asp), cytoplasmic + KLMA 40459 peptide + 7 s_1583 + 15 s_1591 | cytoplasm | - | - | -
r_KLMA_40467_peptide_translation | 187 ATP + 374 H2O + 187 GTP + 3 Val-tRNA(Val) + 10 Ile-tRNA(Ile) + 7 Leu-tRNA(Leu) + 3 Trp-tRNA(Trp) + 5 Met-tRNA(Met) + Cys-tRNA(Cys) + 2 His-tRNA(His) + 6 Tyr-tRNA(Tyr) + 10 Ala-tRNA(Ala) + 3 Asn-tRNA(Asn) + 2 Gln-tRNA(Gln) + 8 Gly-tRNA(Gly) + 5 Lys-tRNA(Lys) + 4 Phe-tRNA(Phe) + 2 Pro-tRNA(Pro) + 5 Ser-tRNA(Ser) + 7 Thr-tRNA(Thr) + 2 Asp-tRNA(Asp) + 5 s_0428 + 3 s_0748 → 374 H+ + 187 ADP + 374 phosphate + 187 GDP + 3 tRNA(Val), cytoplasmic + 10 tRNA(Ile), cytoplasmic + 7 tRNA(Leu), cytoplasmic + 3 tRNA(Trp), cytoplasmic + 5 tRNA(Met), cytoplasmic + tRNA(Cys), cytoplasmic + 2 tRNA(His), cytoplasmic + 6 tRNA(Tyr), cytoplasmic + 10 tRNA(Ala), cytoplasmic + 3 tRNA(Asn), cytoplasmic + 2 tRNA(Gln), cytoplasmic + 8 tRNA(Gly), cytoplasmic + 5 tRNA(Lys), cytoplasmic + 4 tRNA(Phe), cytoplasmic + 2 tRNA(Pro), cytoplasmic + 5 tRNA(Ser), cytoplasmic + 7 tRNA(Thr), cytoplasmic + 2 tRNA(Asp), cytoplasmic + KLMA 40467 peptide + 5 s_1583 + 3 s_1591 | cytoplasm | - | - | -
r_KLMA_40468_peptide_translation | 147 ATP + 294 H2O + 147 GTP + 7 Val-tRNA(Val) + 4 Ile-tRNA(Ile) + 3 Leu-tRNA(Leu) + 2 Met-tRNA(Met) + Cys-tRNA(Cys) + 3 His-tRNA(His) + 3 Tyr-tRNA(Tyr) + 7 Ala-tRNA(Ala) + 3 Asn-tRNA(Asn) + 4 Gln-tRNA(Gln) + 4 Gly-tRNA(Gly) + 5 Lys-tRNA(Lys) + 11 Phe-tRNA(Phe) + 3 Pro-tRNA(Pro) + 5 Ser-tRNA(Ser) + 3 Thr-tRNA(Thr) + 4 s_0428 + s_0748 → 294 H+ + 147 ADP + 294 phosphate + 147 GDP + 7 tRNA(Val), cytoplasmic + 4 tRNA(Ile), cytoplasmic + 3 tRNA(Leu), cytoplasmic + 2 tRNA(Met), cytoplasmic + tRNA(Cys), cytoplasmic + 3 tRNA(His), cytoplasmic + 3 tRNA(Tyr), cytoplasmic + 7 tRNA(Ala), cytoplasmic + 3 tRNA(Asn), cytoplasmic + 4 tRNA(Gln), cytoplasmic + 4 tRNA(Gly), cytoplasmic + 5 tRNA(Lys), cytoplasmic + 11 tRNA(Phe), cytoplasmic + 3 tRNA(Pro), cytoplasmic + 5 tRNA(Ser), cytoplasmic + 3 tRNA(Thr), cytoplasmic + KLMA 40468 peptide + 4 s_1583 + s_1591 | cytoplasm | - | - | -
r_KLMA_40470_peptide_translation | 861 ATP + 1722 H2O + 861 GTP + 31 Val-tRNA(Val) + 30 Ile-tRNA(Ile) + 35 Leu-tRNA(Leu) + 5 Trp-tRNA(Trp) + 10 Met-tRNA(Met) + 2 Cys-tRNA(Cys) + 7 His-tRNA(His) + 18 Tyr-tRNA(Tyr) + 28 Ala-tRNA(Ala) + 16 Asn-tRNA(Asn) + 14 Gln-tRNA(Gln) + 31 Gly-tRNA(Gly) + 40 Lys-tRNA(Lys) + 16 Phe-tRNA(Phe) + 15 Pro-tRNA(Pro) + 26 Ser-tRNA(Ser) + 31 Thr-tRNA(Thr) + 33 Asp-tRNA(Asp) + 19 s_0428 + 23 s_0748 → 1722 H+ + 861 ADP + 1722 phosphate + 861 GDP + 31 tRNA(Val), cytoplasmic + 30 tRNA(Ile), cytoplasmic + 35 tRNA(Leu), cytoplasmic + 5 tRNA(Trp), cytoplasmic + 10 tRNA(Met), cytoplasmic + 2 tRNA(Cys), cytoplasmic + 7 tRNA(His), cytoplasmic + 18 tRNA(Tyr), cytoplasmic + 28 tRNA(Ala), cytoplasmic + 16 tRNA(Asn), cytoplasmic + 14 tRNA(Gln), cytoplasmic + 31 tRNA(Gly), cytoplasmic + 40 tRNA(Lys), cytoplasmic + 16 tRNA(Phe), cytoplasmic + 15 tRNA(Pro), cytoplasmic + 26 tRNA(Ser), cytoplasmic + 31 tRNA(Thr), cytoplasmic + 33 tRNA(Asp), cytoplasmic + KLMA 40470 peptide + 19 s_1583 + 23 s_1591 | cytoplasm | - | - | -
r_KLMA_40471_peptide_translation | 533 ATP + 1066 H2O + 533 GTP + 17 Val-tRNA(Val) + 17 Ile-tRNA(Ile) + 36 Leu-tRNA(Leu) + 2 Trp-tRNA(Trp) + 5 Met-tRNA(Met) + Cys-tRNA(Cys) + 6 His-tRNA(His) + 12 Tyr-tRNA(Tyr) + 15 Ala-tRNA(Ala) + 10 Asn-tRNA(Asn) + 11 Gln-tRNA(Gln) + 19 Gly-tRNA(Gly) + 20 Lys-tRNA(Lys) + 15 Phe-tRNA(Phe) + 15 Pro-tRNA(Pro) + 17 Ser-tRNA(Ser) + 9 Thr-tRNA(Thr) + 14 Asp-tRNA(Asp) + 11 s_0428 + 14 s_0748 → 1066 H+ + 533 ADP + 1066 phosphate + 533 GDP + 17 tRNA(Val), cytoplasmic + 17 tRNA(Ile), cytoplasmic + 36 tRNA(Leu), cytoplasmic + 2 tRNA(Trp), cytoplasmic + 5 tRNA(Met), cytoplasmic + tRNA(Cys), cytoplasmic + 6 tRNA(His), cytoplasmic + 12 tRNA(Tyr), cytoplasmic + 15 tRNA(Ala), cytoplasmic + 10 tRNA(Asn), cytoplasmic + 11 tRNA(Gln), cytoplasmic + 19 tRNA(Gly), cytoplasmic + 20 tRNA(Lys), cytoplasmic + 15 tRNA(Phe), cytoplasmic + 15 tRNA(Pro), cytoplasmic + 17 tRNA(Ser), cytoplasmic + 9 tRNA(Thr), cytoplasmic + 14 tRNA(Asp), cytoplasmic + KLMA 40471 peptide + 11 s_1583 + 14 s_1591 | cytoplasm | - | - | -
r_KLMA_40472_peptide_translation | 3047 ATP + 6094 H2O + 3047 GTP + 90 Val-tRNA(Val) + 88 Ile-tRNA(Ile) + 146 Leu-tRNA(Leu) + 27 Trp-tRNA(Trp) + 25 Met-tRNA(Met) + 21 Cys-tRNA(Cys) + 36 His-tRNA(His) + 82 Tyr-tRNA(Tyr) + 90 Ala-tRNA(Ala) + 76 Asn-tRNA(Asn) + 42 Gln-tRNA(Gln) + 92 Gly-tRNA(Gly) + 89 Lys-tRNA(Lys) + 72 Phe-tRNA(Phe) + 77 Pro-tRNA(Pro) + 112 Ser-tRNA(Ser) + 70 Thr-tRNA(Thr) + 114 Asp-tRNA(Asp) + 81 s_0428 + 93 s_0748 → 6094 H+ + 3047 ADP + 6094 phosphate + 3047 GDP + 90 tRNA(Val), cytoplasmic + 88 tRNA(Ile), cytoplasmic + 146 tRNA(Leu), cytoplasmic + 27 tRNA(Trp), cytoplasmic + 25 tRNA(Met), cytoplasmic + 21 tRNA(Cys), cytoplasmic + 36 tRNA(His), cytoplasmic + 82 tRNA(Tyr), cytoplasmic + 90 tRNA(Ala), cytoplasmic + 76 tRNA(Asn), cytoplasmic + 42 tRNA(Gln), cytoplasmic + 92 tRNA(Gly), cytoplasmic + 89 tRNA(Lys), cytoplasmic + 72 tRNA(Phe), cytoplasmic + 77 tRNA(Pro), cytoplasmic + 112 tRNA(Ser), cytoplasmic + 70 tRNA(Thr), cytoplasmic + 114 tRNA(Asp), cytoplasmic + KLMA 40472 peptide + 81 s_1583 + 93 s_1591 | cytoplasm | - | - | -
r_KLMA_40486_peptide_translation | 1539 ATP + 3078 H2O + 1539 GTP + 60 Val-tRNA(Val) + 42 Ile-tRNA(Ile) + 74 Leu-tRNA(Leu) + 19 Trp-tRNA(Trp) + 17 Met-tRNA(Met) + 4 Cys-tRNA(Cys) + 21 His-tRNA(His) + 45 Tyr-tRNA(Tyr) + 60 Ala-tRNA(Ala) + 31 Asn-tRNA(Asn) + 24 Gln-tRNA(Gln) + 36 Gly-tRNA(Gly) + 42 Lys-tRNA(Lys) + 53 Phe-tRNA(Phe) + 37 Pro-tRNA(Pro) + 43 Ser-tRNA(Ser) + 46 Thr-tRNA(Thr) + 39 Asp-tRNA(Asp) + 34 s_0428 + 42 s_0748 → 3078 H+ + 1539 ADP + 3078 phosphate + 1539 GDP + 60 tRNA(Val), cytoplasmic + 42 tRNA(Ile), cytoplasmic + 74 tRNA(Leu), cytoplasmic + 19 tRNA(Trp), cytoplasmic + 17 tRNA(Met), cytoplasmic + 4 tRNA(Cys), cytoplasmic + 21 tRNA(His), cytoplasmic + 45 tRNA(Tyr), cytoplasmic + 60 tRNA(Ala), cytoplasmic + 31 tRNA(Asn), cytoplasmic + 24 tRNA(Gln), cytoplasmic + 36 tRNA(Gly), cytoplasmic + 42 tRNA(Lys), cytoplasmic + 53 tRNA(Phe), cytoplasmic + 37 tRNA(Pro), cytoplasmic + 43 tRNA(Ser), cytoplasmic + 46 tRNA(Thr), cytoplasmic + 39 tRNA(Asp), cytoplasmic + KLMA 40486 peptide + 34 s_1583 + 42 s_1591 | cytoplasm | - | - | -
r_KLMA_40487_peptide_translation | 687 ATP + 1374 H2O + 687 GTP + 30 Val-tRNA(Val) + 26 Ile-tRNA(Ile) + 28 Leu-tRNA(Leu) + 3 Trp-tRNA(Trp) + 9 Met-tRNA(Met) + 6 Cys-tRNA(Cys) + 10 His-tRNA(His) + 17 Tyr-tRNA(Tyr) + 14 Ala-tRNA(Ala) + 16 Asn-tRNA(Asn) + 6 Gln-tRNA(Gln) + 22 Gly-tRNA(Gly) + 20 Lys-tRNA(Lys) + 16 Phe-tRNA(Phe) + 16 Pro-tRNA(Pro) + 21 Ser-tRNA(Ser) + 16 Thr-tRNA(Thr) + 16 Asp-tRNA(Asp) + 18 s_0428 + 33 s_0748 → 1374 H+ + 687 ADP + 1374 phosphate + 687 GDP + 30 tRNA(Val), cytoplasmic + 26 tRNA(Ile), cytoplasmic + 28 tRNA(Leu), cytoplasmic + 3 tRNA(Trp), cytoplasmic + 9 tRNA(Met), cytoplasmic + 6 tRNA(Cys), cytoplasmic + 10 tRNA(His), cytoplasmic + 17 tRNA(Tyr), cytoplasmic + 14 tRNA(Ala), cytoplasmic + 16 tRNA(Asn), cytoplasmic + 6 tRNA(Gln), cytoplasmic + 22 tRNA(Gly), cytoplasmic + 20 tRNA(Lys), cytoplasmic + 16 tRNA(Phe), cytoplasmic + 16 tRNA(Pro), cytoplasmic + 21 tRNA(Ser), cytoplasmic + 16 tRNA(Thr), cytoplasmic + 16 tRNA(Asp), cytoplasmic + KLMA 40487 peptide + 18 s_1583 + 33 s_1591 | cytoplasm | - | - | -
r_KLMA_40488_peptide_translation | 791 ATP + 1582 H2O + 791 GTP + 24 Val-tRNA(Val) + 33 Ile-tRNA(Ile) + 42 Leu-tRNA(Leu) + 3 Trp-tRNA(Trp) + 9 Met-tRNA(Met) + 5 Cys-tRNA(Cys) + 9 His-tRNA(His) + 15 Tyr-tRNA(Tyr) + 17 Ala-tRNA(Ala) + 26 Asn-tRNA(Asn) + 19 Gln-tRNA(Gln) + 15 Gly-tRNA(Gly) + 30 Lys-tRNA(Lys) + 17 Phe-tRNA(Phe) + 11 Pro-tRNA(Pro) + 38 Ser-tRNA(Ser) + 17 Thr-tRNA(Thr) + 27 Asp-tRNA(Asp) + 16 s_0428 + 22 s_0748 → 1582 H+ + 791 ADP + 1582 phosphate + 791 GDP + 24 tRNA(Val), cytoplasmic + 33 tRNA(Ile), cytoplasmic + 42 tRNA(Leu), cytoplasmic + 3 tRNA(Trp), cytoplasmic + 9 tRNA(Met), cytoplasmic + 5 tRNA(Cys), cytoplasmic + 9 tRNA(His), cytoplasmic + 15 tRNA(Tyr), cytoplasmic + 17 tRNA(Ala), cytoplasmic + 26 tRNA(Asn), cytoplasmic + 19 tRNA(Gln), cytoplasmic + 15 tRNA(Gly), cytoplasmic + 30 tRNA(Lys), cytoplasmic + 17 tRNA(Phe), cytoplasmic + 11 tRNA(Pro), cytoplasmic + 38 tRNA(Ser), cytoplasmic + 17 tRNA(Thr), cytoplasmic + 27 tRNA(Asp), cytoplasmic + KLMA 40488 peptide + 16 s_1583 + 22 s_1591 | cytoplasm | - | - | -
r_KLMA_40491_peptide_translation | 723 ATP + 1446 H2O + 723 GTP + 33 Val-tRNA(Val) + 26 Ile-tRNA(Ile) + 33 Leu-tRNA(Leu) + 2 Trp-tRNA(Trp) + 4 Met-tRNA(Met) + 3 His-tRNA(His) + 12 Tyr-tRNA(Tyr) + 32 Ala-tRNA(Ala) + 17 Asn-tRNA(Asn) + 11 Gln-tRNA(Gln) + 22 Gly-tRNA(Gly) + 26 Lys-tRNA(Lys) + 16 Phe-tRNA(Phe) + 18 Pro-tRNA(Pro) + 43 Ser-tRNA(Ser) + 18 Thr-tRNA(Thr) + 18 Asp-tRNA(Asp) + 7 s_0428 + 20 s_0748 → 1446 H+ + 723 ADP + 1446 phosphate + 723 GDP + 33 tRNA(Val), cytoplasmic + 26 tRNA(Ile), cytoplasmic + 33 tRNA(Leu), cytoplasmic + 2 tRNA(Trp), cytoplasmic + 4 tRNA(Met), cytoplasmic + 3 tRNA(His), cytoplasmic + 12 tRNA(Tyr), cytoplasmic + 32 tRNA(Ala), cytoplasmic + 17 tRNA(Asn), cytoplasmic + 11 tRNA(Gln), cytoplasmic + 22 tRNA(Gly), cytoplasmic + 26 tRNA(Lys), cytoplasmic + 16 tRNA(Phe), cytoplasmic + 18 tRNA(Pro), cytoplasmic + 43 tRNA(Ser), cytoplasmic + 18 tRNA(Thr), cytoplasmic + 18 tRNA(Asp), cytoplasmic + KLMA 40491 peptide + 7 s_1583 + 20 s_1591 | cytoplasm | - | - | -
r_KLMA_40494_peptide_translation | 2859 ATP + 5718 H2O + 2859 GTP + 104 Val-tRNA(Val) + 72 Ile-tRNA(Ile) + 155 Leu-tRNA(Leu) + 16 Trp-tRNA(Trp) + 16 Met-tRNA(Met) + 7 Cys-tRNA(Cys) + 24 His-tRNA(His) + 52 Tyr-tRNA(Tyr) + 106 Ala-tRNA(Ala) + 71 Asn-tRNA(Asn) + 46 Gln-tRNA(Gln) + 89 Gly-tRNA(Gly) + 106 Lys-tRNA(Lys) + 61 Phe-tRNA(Phe) + 63 Pro-tRNA(Pro) + 119 Ser-tRNA(Ser) + 71 Thr-tRNA(Thr) + 95 Asp-tRNA(Asp) + 52 s_0428 + 104 s_0748 → 5718 H+ + 2859 ADP + 5718 phosphate + 2859 GDP + 104 tRNA(Val), cytoplasmic + 72 tRNA(Ile), cytoplasmic + 155 tRNA(Leu), cytoplasmic + 16 tRNA(Trp), cytoplasmic + 16 tRNA(Met), cytoplasmic + 7 tRNA(Cys), cytoplasmic + 24 tRNA(His), cytoplasmic + 52 tRNA(Tyr), cytoplasmic + 106 tRNA(Ala), cytoplasmic + 71 tRNA(Asn), cytoplasmic + 46 tRNA(Gln), cytoplasmic + 89 tRNA(Gly), cytoplasmic + 106 tRNA(Lys), cytoplasmic + 61 tRNA(Phe), cytoplasmic + 63 tRNA(Pro), cytoplasmic + 119 tRNA(Ser), cytoplasmic + 71 tRNA(Thr), cytoplasmic + 95 tRNA(Asp), cytoplasmic + KLMA 40494 peptide + 52 s_1583 + 104 s_1591 | cytoplasm | - | - | -
r_KLMA_40502_peptide_translation | 431 ATP + 862 H2O + 431 GTP + 11 Val-tRNA(Val) + 22 Ile-tRNA(Ile) + 21 Leu-tRNA(Leu) + 3 Trp-tRNA(Trp) + 5 Met-tRNA(Met) + 2 Cys-tRNA(Cys) + 6 His-tRNA(His) + 6 Tyr-tRNA(Tyr) + 12 Ala-tRNA(Ala) + 10 Asn-tRNA(Asn) + 13 Gln-tRNA(Gln) + 12 Gly-tRNA(Gly) + 16 Lys-tRNA(Lys) + 6 Phe-tRNA(Phe) + 7 Pro-tRNA(Pro) + 9 Ser-tRNA(Ser) + 12 Thr-tRNA(Thr) + 16 Asp-tRNA(Asp) + 10 s_0428 + 16 s_0748 → 862 H+ + 431 ADP + 862 phosphate + 431 GDP + 11 tRNA(Val), cytoplasmic + 22 tRNA(Ile), cytoplasmic + 21 tRNA(Leu), cytoplasmic + 3 tRNA(Trp), cytoplasmic + 5 tRNA(Met), cytoplasmic + 2 tRNA(Cys), cytoplasmic + 6 tRNA(His), cytoplasmic + 6 tRNA(Tyr), cytoplasmic + 12 tRNA(Ala), cytoplasmic + 10 tRNA(Asn), cytoplasmic + 13 tRNA(Gln), cytoplasmic + 12 tRNA(Gly), cytoplasmic + 16 tRNA(Lys), cytoplasmic + 6 tRNA(Phe), cytoplasmic + 7 tRNA(Pro), cytoplasmic + 9 tRNA(Ser), cytoplasmic + 12 tRNA(Thr), cytoplasmic + 16 tRNA(Asp), cytoplasmic + KLMA 40502 peptide + 10 s_1583 + 16 s_1591 | cytoplasm | - | - | -
r_KLMA_40509_peptide_translation | 1099 ATP + 2198 H2O + 1099 GTP + 31 Val-tRNA(Val) + 29 Ile-tRNA(Ile) + 48 Leu-tRNA(Leu) + 13 Trp-tRNA(Trp) + 17 Met-tRNA(Met) + 4 Cys-tRNA(Cys) + 12 His-tRNA(His) + 37 Tyr-tRNA(Tyr) + 24 Ala-tRNA(Ala) + 27 Asn-tRNA(Asn) + 15 Gln-tRNA(Gln) + 37 Gly-tRNA(Gly) + 36 Lys-tRNA(Lys) + 23 Phe-tRNA(Phe) + 20 Pro-tRNA(Pro) + 47 Ser-tRNA(Ser) + 40 Thr-tRNA(Thr) + 35 Asp-tRNA(Asp) + 17 s_0428 + 37 s_0748 → 2198 H+ + 1099 ADP + 2198 phosphate + 1099 GDP + 31 tRNA(Val), cytoplasmic + 29 tRNA(Ile), cytoplasmic + 48 tRNA(Leu), cytoplasmic + 13 tRNA(Trp), cytoplasmic + 17 tRNA(Met), cytoplasmic + 4 tRNA(Cys), cytoplasmic + 12 tRNA(His), cytoplasmic + 37 tRNA(Tyr), cytoplasmic + 24 tRNA(Ala), cytoplasmic + 27 tRNA(Asn), cytoplasmic + 15 tRNA(Gln), cytoplasmic + 37 tRNA(Gly), cytoplasmic + 36 tRNA(Lys), cytoplasmic + 23 tRNA(Phe), cytoplasmic + 20 tRNA(Pro), cytoplasmic + 47 tRNA(Ser), cytoplasmic + 40 tRNA(Thr), cytoplasmic + 35 tRNA(Asp), cytoplasmic + KLMA 40509 peptide + 17 s_1583 + 37 s_1591 | cytoplasm | - | - | -
r_KLMA_40510_peptide_translation | 1387 ATP + 2774 H2O + 1387 GTP + 47 Val-tRNA(Val) + 39 Ile-tRNA(Ile) + 65 Leu-tRNA(Leu) + 6 Trp-tRNA(Trp) + 12 Met-tRNA(Met) + 11 Cys-tRNA(Cys) + 17 His-tRNA(His) + 23 Tyr-tRNA(Tyr) + 43 Ala-tRNA(Ala) + 32 Asn-tRNA(Asn) + 28 Gln-tRNA(Gln) + 39 Gly-tRNA(Gly) + 46 Lys-tRNA(Lys) + 34 Phe-tRNA(Phe) + 25 Pro-tRNA(Pro) + 55 Ser-tRNA(Ser) + 37 Thr-tRNA(Thr) + 41 Asp-tRNA(Asp) + 30 s_0428 + 63 s_0748 → 2774 H+ + 1387 ADP + 2774 phosphate + 1387 GDP + 47 tRNA(Val), cytoplasmic + 39 tRNA(Ile), cytoplasmic + 65 tRNA(Leu), cytoplasmic + 6 tRNA(Trp), cytoplasmic + 12 tRNA(Met), cytoplasmic + 11 tRNA(Cys), cytoplasmic + 17 tRNA(His), cytoplasmic + 23 tRNA(Tyr), cytoplasmic + 43 tRNA(Ala), cytoplasmic + 32 tRNA(Asn), cytoplasmic + 28 tRNA(Gln), cytoplasmic + 39 tRNA(Gly), cytoplasmic + 46 tRNA(Lys), cytoplasmic + 34 tRNA(Phe), cytoplasmic + 25 tRNA(Pro), cytoplasmic + 55 tRNA(Ser), cytoplasmic + 37 tRNA(Thr), cytoplasmic + 41 tRNA(Asp), cytoplasmic + KLMA 40510 peptide + 30 s_1583 + 63 s_1591 | cytoplasm | - | - | -
r_KLMA_40511_peptide_translation | 119 ATP + 238 H2O + 119 GTP + 3 Val-tRNA(Val) + 3 Ile-tRNA(Ile) + 4 Leu-tRNA(Leu) + Trp-tRNA(Trp) + 3 Met-tRNA(Met) + 2 Tyr-tRNA(Tyr) + 7 Ala-tRNA(Ala) + 3 Asn-tRNA(Asn) + 3 Gly-tRNA(Gly) + 5 Lys-tRNA(Lys) + 5 Phe-tRNA(Phe) + 7 Pro-tRNA(Pro) + 3 Ser-tRNA(Ser) + Thr-tRNA(Thr) + 2 Asp-tRNA(Asp) + 4 s_0428 + 3 s_0748 → 238 H+ + 119 ADP + 238 phosphate + 119 GDP + 3 tRNA(Val), cytoplasmic + 3 tRNA(Ile), cytoplasmic + 4 tRNA(Leu), cytoplasmic + tRNA(Trp), cytoplasmic + 3 tRNA(Met), cytoplasmic + 2 tRNA(Tyr), cytoplasmic + 7 tRNA(Ala), cytoplasmic + 3 tRNA(Asn), cytoplasmic + 3 tRNA(Gly), cytoplasmic + 5 tRNA(Lys), cytoplasmic + 5 tRNA(Phe), cytoplasmic + 7 tRNA(Pro), cytoplasmic + 3 tRNA(Ser), cytoplasmic + tRNA(Thr), cytoplasmic + 2 tRNA(Asp), cytoplasmic + KLMA 40511 peptide + 4 s_1583 + 3 s_1591 | cytoplasm | - | - | -
r_KLMA_40512_peptide_translation | 697 ATP + 1394 H2O + 697 GTP + 27 Val-tRNA(Val) + 24 Ile-tRNA(Ile) + 17 Leu-tRNA(Leu) + 8 Trp-tRNA(Trp) + 5 Met-tRNA(Met) + 3 Cys-tRNA(Cys) + 16 His-tRNA(His) + 9 Tyr-tRNA(Tyr) + 36 Ala-tRNA(Ala) + 11 Asn-tRNA(Asn) + 12 Gln-tRNA(Gln) + 23 Gly-tRNA(Gly) + 20 Lys-tRNA(Lys) + 16 Phe-tRNA(Phe) + 15 Pro-tRNA(Pro) + 19 Ser-tRNA(Ser) + 21 Thr-tRNA(Thr) + 28 Asp-tRNA(Asp) + 20 s_0428 + 18 s_0748 → 1394 H+ + 697 ADP + 1394 phosphate + 697 GDP + 27 tRNA(Val), cytoplasmic + 24 tRNA(Ile), cytoplasmic + 17 tRNA(Leu), cytoplasmic + 8 tRNA(Trp), cytoplasmic + 5 tRNA(Met), cytoplasmic + 3 tRNA(Cys), cytoplasmic + 16 tRNA(His), cytoplasmic + 9 tRNA(Tyr), cytoplasmic + 36 tRNA(Ala), cytoplasmic + 11 tRNA(Asn), cytoplasmic + 12 tRNA(Gln), cytoplasmic + 23 tRNA(Gly), cytoplasmic + 20 tRNA(Lys), cytoplasmic + 16 tRNA(Phe), cytoplasmic + 15 tRNA(Pro), cytoplasmic + 19 tRNA(Ser), cytoplasmic + 21 tRNA(Thr), cytoplasmic + 28 tRNA(Asp), cytoplasmic + KLMA 40512 peptide + 20 s_1583 + 18 s_1591 | cytoplasm | - | - | -
r_KLMA_40523_peptide_translation | 2283 ATP + 4566 H2O + 2283 GTP + 67 Val-tRNA(Val) + 71 Ile-tRNA(Ile) + 102 Leu-tRNA(Leu) + 10 Trp-tRNA(Trp) + 28 Met-tRNA(Met) + 13 Cys-tRNA(Cys) + 26 His-tRNA(His) + 27 Tyr-tRNA(Tyr) + 59 Ala-tRNA(Ala) + 56 Asn-tRNA(Asn) + 36 Gln-tRNA(Gln) + 56 Gly-tRNA(Gly) + 101 Lys-tRNA(Lys) + 52 Phe-tRNA(Phe) + 63 Pro-tRNA(Pro) + 99 Ser-tRNA(Ser) + 61 Thr-tRNA(Thr) + 80 Asp-tRNA(Asp) + 52 s_0428 + 82 s_0748 → 4566 H+ + 2283 ADP + 4566 phosphate + 2283 GDP + 67 tRNA(Val), cytoplasmic + 71 tRNA(Ile), cytoplasmic + 102 tRNA(Leu), cytoplasmic + 10 tRNA(Trp), cytoplasmic + 28 tRNA(Met), cytoplasmic + 13 tRNA(Cys), cytoplasmic + 26 tRNA(His), cytoplasmic + 27 tRNA(Tyr), cytoplasmic + 59 tRNA(Ala), cytoplasmic + 56 tRNA(Asn), cytoplasmic + 36 tRNA(Gln), cytoplasmic + 56 tRNA(Gly), cytoplasmic + 101 tRNA(Lys), cytoplasmic + 52 tRNA(Phe), cytoplasmic + 63 tRNA(Pro), cytoplasmic + 99 tRNA(Ser), cytoplasmic + 61 tRNA(Thr), cytoplasmic + 80 tRNA(Asp), cytoplasmic + KLMA 40523 peptide + 52 s_1583 + 82 s_1591 | cytoplasm | - | - | -
r_KLMA_40524_peptide_translation | 837 ATP + 1674 H2O + 837 GTP + 36 Val-tRNA(Val) + 35 Ile-tRNA(Ile) + 28 Leu-tRNA(Leu) + Trp-tRNA(Trp) + 12 Met-tRNA(Met) + 8 Cys-tRNA(Cys) + 11 His-tRNA(His) + 9 Tyr-tRNA(Tyr) + 29 Ala-tRNA(Ala) + 18 Asn-tRNA(Asn) + 14 Gln-tRNA(Gln) + 29 Gly-tRNA(Gly) + 29 Lys-tRNA(Lys) + 12 Phe-tRNA(Phe) + 16 Pro-tRNA(Pro) + 31 Ser-tRNA(Ser) + 18 Thr-tRNA(Thr) + 30 Asp-tRNA(Asp) + 21 s_0428 + 31 s_0748 → 1674 H+ + 837 ADP + 1674 phosphate + 837 GDP + 36 tRNA(Val), cytoplasmic + 35 tRNA(Ile), cytoplasmic + 28 tRNA(Leu), cytoplasmic + tRNA(Trp), cytoplasmic + 12 tRNA(Met), cytoplasmic + 8 tRNA(Cys), cytoplasmic + 11 tRNA(His), cytoplasmic + 9 tRNA(Tyr), cytoplasmic + 29 tRNA(Ala), cytoplasmic + 18 tRNA(Asn), cytoplasmic + 14 tRNA(Gln), cytoplasmic + 29 tRNA(Gly), cytoplasmic + 29 tRNA(Lys), cytoplasmic + 12 tRNA(Phe), cytoplasmic + 16 tRNA(Pro), cytoplasmic + 31 tRNA(Ser), cytoplasmic + 18 tRNA(Thr), cytoplasmic + 30 tRNA(Asp), cytoplasmic + KLMA 40524 peptide + 21 s_1583 + 31 s_1591 | cytoplasm | - | - | -
r_KLMA_40526_peptide_translation | 4099 ATP + 8198 H2O + 4099 GTP + 158 Val-tRNA(Val) + 124 Ile-tRNA(Ile) + 182 Leu-tRNA(Leu) + 22 Trp-tRNA(Trp) + 41 Met-tRNA(Met) + 11 Cys-tRNA(Cys) + 38 His-tRNA(His) + 69 Tyr-tRNA(Tyr) + 153 Ala-tRNA(Ala) + 90 Asn-tRNA(Asn) + 75 Gln-tRNA(Gln) + 131 Gly-tRNA(Gly) + 135 Lys-tRNA(Lys) + 103 Phe-tRNA(Phe) + 100 Pro-tRNA(Pro) + 138 Ser-tRNA(Ser) + 144 Thr-tRNA(Thr) + 109 Asp-tRNA(Asp) + 77 s_0428 + 149 s_0748 → 8198 H+ + 4099 ADP + 8198 phosphate + 4099 GDP + 158 tRNA(Val), cytoplasmic + 124 tRNA(Ile), cytoplasmic + 182 tRNA(Leu), cytoplasmic + 22 tRNA(Trp), cytoplasmic + 41 tRNA(Met), cytoplasmic + 11 tRNA(Cys), cytoplasmic + 38 tRNA(His), cytoplasmic + 69 tRNA(Tyr), cytoplasmic + 153 tRNA(Ala), cytoplasmic + 90 tRNA(Asn), cytoplasmic + 75 tRNA(Gln), cytoplasmic + 131 tRNA(Gly), cytoplasmic + 135 tRNA(Lys), cytoplasmic + 103 tRNA(Phe), cytoplasmic + 100 tRNA(Pro), cytoplasmic + 138 tRNA(Ser), cytoplasmic + 144 tRNA(Thr), cytoplasmic + 109 tRNA(Asp), cytoplasmic + KLMA 40526 peptide + 77 s_1583 + 149 s_1591 | cytoplasm | - | - | -